Cell Envelope Biosynthesis in an organism or community that the file does not name
Subsystem of SRR9220399.asm1 (Gibbons-Lab/2021_microbiome_course_data), a genome-scale metabolic model of an organism or community that the file does not name. It holds 53 reactions and 40 genes.
The model file names no subsystems; reactions are grouped by the subsystem or pathway that their identifiers have in BiGG, VMH, KEGG or MetaCyc, so a group may be only a fragment of its pathway.

reaction | equation | compartment | EC | gene rule | PMID
3-hydroxyacyl-[acyl-carrier-protein] dehydratase (n-C8:0) | (R)-3-Hydroxyoctanoyl-[acyl-carrier protein] → H2O + Trans-Oct-2-enoyl-[acyl-carrier protein] | cytosol | 2.3.1.-, 2.3.1.85, 2.3.1.86, 4.2.1.58, 4.2.1.59, 4.2.1.61 | k141_169_243 or k141_42_137 | -
Enoyl-[acyl-carrier-protein] reductase (NADH) (n-C8:0) | H+ + NADH + Trans-Oct-2-enoyl-[acyl-carrier protein] → NAD+ + Octanoyl-ACP (n-C8:0ACP) | cytosol | 2.3.1.- | k141_196_41 | -
Fatty-acyl-ACP hydrolase | H2O + Octanoyl-ACP (n-C8:0ACP) → Acyl carrier protein + H+ + Octanoate (n-C8:0) | cytosol | 3.1.2.21 | k141_69_93 | -
Acyl-[acyl-carrier-protein] synthetase  (n-C14:1) | Acyl carrier protein + ATP + Tetradecenoate (n-C14:1) → AMP + Diphosphate + Cis-tetradec-7-enoyl-[acyl-carrier protein] (n-C14:1) | cytosol | 6.2.1.20 | k141_240_18 or (k141_240_18 and k141_53_47) | -
Fatty-acyl-ACP hydrolase | H2O + Cis-tetradec-7-enoyl-[acyl-carrier protein] (n-C14:1) → Acyl carrier protein + H+ + Tetradecenoate (n-C14:1) | cytosol | 3.1.2.14 | k141_69_93 or k141_95_20 | -
Acyl-[acyl-carrier-protein] synthetase  (n-C16:1) | Acyl carrier protein + ATP + Hexadecenoate (n-C16:1) → AMP + Cis-hexadec-9-enoyl-[acyl-carrier protein] (n-C16:1) + Diphosphate | cytosol | - | k141_240_18 or (k141_240_18 and k141_53_47) | -
Fatty-acyl-ACP hydrolase | H2O + Cis-hexadec-9-enoyl-[acyl-carrier protein] (n-C16:1) → Acyl carrier protein + H+ + Hexadecenoate (n-C16:1) | cytosol | 3.1.2.14 | k141_69_93 or k141_95_20 | -
Acyl-[acyl-carrier-protein] synthetase  (n-C12:0) | Acyl carrier protein + ATP + Dodecanoate (n-C12:0) → AMP + Dodecanoyl-ACP (n-C12:0ACP) + Diphosphate | cytosol | 6.2.1. | k141_240_18 or (k141_240_18 and k141_53_47) | -
Fatty-acyl-ACP hydrolase | Dodecanoyl-ACP (n-C12:0ACP) + H2O → Acyl carrier protein + Dodecanoate (n-C12:0) + H+ | cytosol | 3.1.2.21 | k141_69_93 or k141_95_20 | -
Acyl-[acyl-carrier-protein] synthetase  (n-C8:0) | Acyl carrier protein + ATP + Octanoate (n-C8:0) → AMP + Octanoyl-ACP (n-C8:0ACP) + Diphosphate | cytosol | 6.2.1. | k141_240_18 or (k141_240_18 and k141_53_47) | -
Enoyl-[acyl-carrier-protein] reductase (NADPH) (n-C8:0) | H+ + NADPH + Trans-Oct-2-enoyl-[acyl-carrier protein] → NADP+ + Octanoyl-ACP (n-C8:0ACP) | cytosol | 2.3.1.86 | k141_196_41 | -
D-alanine-D-alanine ligase (reversible) | 2 D-Alanine + ATP ⇌ ADP + D-Alanyl-D-alanine + H+ + Phosphate | cytosol | 6.3.2.4 | k141_169_157 or k141_69_114 | -
UDP-N-acetylmuramoyl-L-alanyl-D-glutamyl-meso-2,6-diaminopimeloyl-D-alanyl-D-alanine synthetase | D-Alanyl-D-alanine + ATP + UDP-N-acetylmuramoyl-L-alanyl-D-gamma-glutamyl-meso-2,6-diaminopimelate → ADP + H+ + Phosphate + UDP-N-acetylmuramoyl-L-alanyl-D-glutamyl-meso-2,6-diaminopimeloyl-D-alanyl-D-alanine | cytosol | 6.3.2.10 | k141_169_151 | -
Phospho-N-acetylmuramoyl-pentapeptide-transferase (meso-2,6-diaminopimelate) | Undecaprenyl phosphate + UDP-N-acetylmuramoyl-L-alanyl-D-glutamyl-meso-2,6-diaminopimeloyl-D-alanyl-D-alanine → Undecaprenyl-diphospho-N-acetylmuramoyl-L-alanyl-D-glutamyl-meso-2,6-diaminopimeloyl-D-alanyl-D-alanine + UMP | cytosol | 2.7.8.13 | k141_169_152 | -
UDP-N-acetylglucosamine-N-acetylmuramyl-(pentapeptide)pyrophosphoryl-undecaprenol N-acetylglucosamine transferase | UDP-N-acetyl-D-glucosamine + Undecaprenyl-diphospho-N-acetylmuramoyl-L-alanyl-D-glutamyl-meso-2,6-diaminopimeloyl-D-alanyl-D-alanine → H+ + Undecaprenyl-diphospho-N-acetylmuramoyl-(N-acetylglucosamine)-L-ala-D-glu-meso-2,6-diaminopimeloyl-D-ala-D-ala + UDP | cytosol | 2.4.1.227 | k141_169_155 | -
Ethanolamine ammonia-lyase | Ethanolamine → Acetaldehyde + Ammonium | cytosol | 4.3.1.7 | k141_166_85 or (k141_166_85 and k141_166_86) | -
Fatty-acid-CoA ligase (decanoate transport via vectoral Co-A coupling) | ATP [cytosol] + CoA [cytosol] + Decanoate (n-C10:0) [periplasm] + H+ [periplasm] → AMP [cytosol] + Decanoyl-CoA (n-C10:0CoA) [cytosol] + H+ [cytosol] + Diphosphate [cytosol] | several | - | k141_186_117 or k141_245_96 or k141_275_9 | -
Fatty-acid-CoA thioesterase (decanoate) | Decanoyl-CoA (n-C10:0CoA) + H2O → CoA + Decanoate (n-C10:0) + H+ | cytosol | 3.1.2.2 | k141_69_45 | -
Fatty-acid-CoA ligase (dodecanoate transport via vectoral Co-A coupling) | ATP [cytosol] + CoA [cytosol] + Dodecanoate (n-C12:0) [periplasm] + H+ [periplasm] → AMP [cytosol] + Dodecanoyl-CoA (n-C12:0CoA) [cytosol] + H+ [cytosol] + Diphosphate [cytosol] | several | - | k141_186_117 or k141_245_96 or k141_275_9 | -
Fatty-acid-CoA thioesterase (dodecanoate) | Dodecanoyl-CoA (n-C12:0CoA) + H2O → CoA + Dodecanoate (n-C12:0) + H+ | cytosol | 3.1.2.2 | k141_69_45 | -
Fatty-acid-CoA ligase (tetradecanoate transport via vectoral Co-A coupling) | ATP [cytosol] + CoA [cytosol] + H+ [periplasm] + Tetradecanoate (n-C14:0) [periplasm] → AMP [cytosol] + H+ [cytosol] + Diphosphate [cytosol] + Tetradecanoyl-CoA (n-C14:0CoA) [cytosol] | several | - | k141_186_117 or k141_245_96 or k141_275_9 | -
Fatty-acid-CoA thioesterase (tetradecanoate) | H2O + Tetradecanoyl-CoA (n-C14:0CoA) → CoA + H+ + Tetradecanoate (n-C14:0) | cytosol | 3.1.2.2 | k141_69_45 | -
Fatty-acid-CoA ligase (tetradecenoate transport via vectoral Co-A coupling) | ATP [cytosol] + CoA [cytosol] + H+ [periplasm] + Tetradecenoate (n-C14:1) [periplasm] → AMP [cytosol] + H+ [cytosol] + Diphosphate [cytosol] + Tetradecenoyl-CoA (n-C14:1CoA) [cytosol] | several | - | k141_186_117 or k141_245_96 or k141_275_9 | -
Fatty-acid-CoA thioesterase (tetradecenoate) | H2O + Tetradecenoyl-CoA (n-C14:1CoA) → CoA + H+ + Tetradecenoate (n-C14:1) | cytosol | - | k141_69_45 | -
Fatty-acid-CoA ligase (hexadecanoate transport via vectoral Co-A coupling) | ATP [cytosol] + CoA [cytosol] + H+ [periplasm] + Hexadecanoate (n-C16:0) [periplasm] → AMP [cytosol] + H+ [cytosol] + Palmitoyl-CoA (n-C16:0CoA) [cytosol] + Diphosphate [cytosol] | several | - | k141_186_117 or k141_245_96 or k141_275_9 | -
Fatty-acid-CoA thioesterase (hexadecanoate) | H2O + Palmitoyl-CoA (n-C16:0CoA) → CoA + H+ + Hexadecanoate (n-C16:0) | cytosol | 3.1.2.2, 3.1.2.22 | k141_69_45 | -
Fatty-acid-CoA ligase (hexadecenoate transport via vectoral Co-A coupling) | ATP [cytosol] + CoA [cytosol] + H+ [periplasm] + Hexadecenoate (n-C16:1) [periplasm] → AMP [cytosol] + H+ [cytosol] + Hexadecenoyl-CoA (n-C16:1CoA) [cytosol] + Diphosphate [cytosol] | several | - | k141_186_117 or k141_245_96 or k141_275_9 | -
Fatty-acid-CoA thioesterase (hexadecenoate) | H2O + Hexadecenoyl-CoA (n-C16:1CoA) → CoA + H+ + Hexadecenoate (n-C16:1) | cytosol | - | k141_69_45 | -
Fatty-acid-CoA ligase (octadecanoate transport via vectoral Co-A coupling) | ATP [cytosol] + CoA [cytosol] + H+ [periplasm] + Octadecanoate (n-C18:0) [periplasm] → AMP [cytosol] + H+ [cytosol] + Diphosphate [cytosol] + Stearoyl-CoA (n-C18:0CoA) [cytosol] | several | - | k141_186_117 or k141_245_96 or k141_275_9 | -
Fatty-acid-CoA thioesterase (octadecanoate) | H2O + Stearoyl-CoA (n-C18:0CoA) → CoA + H+ + Octadecanoate (n-C18:0) | cytosol | 3.1.2.2 | k141_69_45 | -
Fatty-acid-CoA ligase (octadecenoate transport via vectoral Co-A coupling) | ATP [cytosol] + CoA [cytosol] + H+ [periplasm] + Octadecenoate (n-C18:1) [periplasm] → AMP [cytosol] + H+ [cytosol] + Octadecenoyl-CoA (n-C18:1CoA) [cytosol] + Diphosphate [cytosol] | several | - | k141_186_117 or k141_245_96 or k141_275_9 | -
Fatty-acid-CoA thioesterase (octadecenoate) | H2O + Octadecenoyl-CoA (n-C18:1CoA) → CoA + H+ + Octadecenoate (n-C18:1) | cytosol | - | k141_69_45 | -
Fatty-acid-CoA ligase (hexanoate transport via vectoral Co-A coupling) | ATP [cytosol] + CoA [cytosol] + H+ [periplasm] + Hexanoate (n-C6:0) [periplasm] → AMP [cytosol] + H+ [cytosol] + Hexanoyl-CoA (n-C6:0CoA) [cytosol] + Diphosphate [cytosol] | several | - | k141_186_117 or k141_245_96 or k141_275_9 | -
Fatty-acid-CoA thioesterase (hexanoate) | H2O + Hexanoyl-CoA (n-C6:0CoA) → CoA + H+ + Hexanoate (n-C6:0) | cytosol | - | k141_69_45 | -
Fatty-acid-CoA ligase (octanoate transport via vectoral Co-A coupling) | ATP [cytosol] + CoA [cytosol] + H+ [periplasm] + Octanoate (n-C8:0) [periplasm] → AMP [cytosol] + H+ [cytosol] + Octanoyl-CoA (n-C8:0CoA) [cytosol] + Diphosphate [cytosol] | several | - | k141_186_117 or k141_245_96 or k141_275_9 | -
Fatty-acid-CoA thioesterase (octanoate) | H2O + Octanoyl-CoA (n-C8:0CoA) → CoA + H+ + Octanoate (n-C8:0) | cytosol | - | k141_69_45 | -
Glucosamine-1-phosphate N-acetyltransferase | Acetyl-CoA + D-Glucosamine 1-phosphate → N-Acetyl-D-glucosamine 1-phosphate + CoA + H+ | cytosol | 2.3.1.157, 2.3.1.4 | k141_31_15 | -
UDP-N-acetylglucosamine diphosphorylase | N-Acetyl-D-glucosamine 1-phosphate + H+ + UTP → Diphosphate + UDP-N-acetyl-D-glucosamine | cytosol | 2.7.7.23 | k141_31_15 | -
UDP-N-acetylglucosamine 1-carboxyvinyltransferase | Phosphoenolpyruvate + UDP-N-acetyl-D-glucosamine → Phosphate + UDP-N-acetyl-3-O-(1-carboxyvinyl)-D-glucosamine | cytosol | 2.5.1.7 | k141_115_117 | -
UDP-N-acetylenolpyruvoylglucosamine reductase | H+ + NADPH + UDP-N-acetyl-3-O-(1-carboxyvinyl)-D-glucosamine → NADP+ + UDP-N-acetylmuramate | cytosol | 1.3.1.98 | k141_182_36 or k141_29_4 | -
UDP-N-acetylmuramoyl-L-alanine synthetase | L-Alanine + ATP + UDP-N-acetylmuramate → ADP + H+ + Phosphate + UDP-N-acetylmuramoyl-L-alanine | cytosol | 6.3.2.8 | k141_169_156 or k141_90_38 | -
UDP-N-acetylmuramoyl-L-alanyl-D-glutamate synthetase | ATP + D-Glutamate + UDP-N-acetylmuramoyl-L-alanine → ADP + H+ + Phosphate + UDP-N-acetylmuramoyl-L-alanyl-D-glutamate | cytosol | 6.3.2.9 | k141_169_153 | -
UDP-N-acetylmuramoyl-L-alanyl-D-glutamyl-meso-2,6-diaminopimelate synthetase | Meso-2,6-Diaminoheptanedioate + ATP + UDP-N-acetylmuramoyl-L-alanyl-D-glutamate → ADP + H+ + Phosphate + UDP-N-acetylmuramoyl-L-alanyl-D-gamma-glutamyl-meso-2,6-diaminopimelate | cytosol | 6.3.2.13 | k141_169_150 | -
UTP-glucose-1-phosphate uridylyltransferase (irreversible) | D-Glucose 1-phosphate + H+ + UTP → Diphosphate + UDPglucose | cytosol | 2.7.7.64, 2.7.7.9 | k141_103_25 or k141_18_20 or (k141_18_20 and k141_264_1) | -
Glutamine-fructose-6-phosphate transaminase | D-Fructose 6-phosphate + L-Glutamine → D-Glucosamine 6-phosphate + L-Glutamate | cytosol | 2.6.1.16 | k141_31_14 | -
Phosphoglucosamine mutase | D-Glucosamine 1-phosphate ⇌ D-Glucosamine 6-phosphate | cytosol | 5.4.2.10 | k141_115_104 | -
Glutamate racemase | D-Glutamate ⇌ L-Glutamate | cytosol | 5.1.1.3 | k141_121_1 | -
Myo-inositol 1-phosphatase | H2O + 1D-myo-Inositol 1-phosphate → Myo-Inositol + Phosphate | cytosol | 3.1.3.25 | k141_248_17 or k141_90_52 | -
Undecaprenyl-diphosphatase | H2O + Undecaprenyl diphosphate → H+ + Phosphate + Undecaprenyl phosphate | cytosol | - | k141_140_20 or k141_196_30 or k141_44_18 | -
Undecaprenyl-diphosphatase (periplasm) | H2O + Undecaprenyl diphosphate → H+ + Phosphate + Undecaprenyl phosphate | extracellular space | - | k141_44_18 | -
GDP-mannose mannosyl hydrolase | GDP-D-mannose + H2O → GDP + H+ + D-Mannose | cytosol | - | k141_264_11 | -
GDP-mannose phyrophosphatase | GDP-D-mannose + H2O → GMP + 2 H+ + D-Mannose 1-phosphate | cytosol | 3.6.1.-, 3.6.1.21 | k141_166_48 | -
Mannose-1-phosphate guanylyltransferase (GDP) | GDP + H+ + D-Mannose 1-phosphate → GDP-D-mannose + Phosphate | cytosol | 2.7.7.22 | k141_103_25 or k141_264_9 | -